Cardiolipin Biosynthesis CL(a-13:0/a-17:0/18:0/24:0) (SMP0418603)

Organism: Mus musculus
Category: Metabolite Pathway / Metabolic

Summary:
Cardiolipin (CL) is an important component of the inner mitochondrial membrane where it constitutes about 20% of the total lipid composition. It is essential for the optimal function of numerous enzymes that are involved in mitochondrial energy metabolism (Wikipedia). Cardiolipin biosynthesis occurs mainly in the mitochondria, but there also exists an alternative synthesis route for CDP-diacylglycerol that takes place in the endoplasmic reticulum. This second route may supplement this pathway. All membrane-localized enzymes are coloured dark green in the image. First, dihydroxyacetone phosphate (or glycerone phosphate) from glycolysis is used by the cytosolic enzyme glycerol-3-phosphate dehydrogenase [NAD(+)] to synthesize sn-glycerol 3-phosphate. Second, the mitochondrial outer membrane enzyme glycerol-3-phosphate acyltransferase esterifies an acyl-group to the sn-1 position of sn-glycerol 3-phosphate to form 1-acyl-sn-glycerol 3-phosphate (lysophosphatidic acid or LPA). Third, the enzyme 1-acyl-sn-glycerol-3-phosphate acyltransferase converts LPA into phosphatidic acid (PA or 1,2-diacyl-sn-glycerol 3-phosphate) by esterifying an acyl-group to the sn-2 position of the glycerol backbone. PA is then transferred to the inner mitochondrial membrane to continue cardiolipin synthesis. Fourth, magnesium-dependent phosphatidate cytidylyltransferase catalyzes the conversion of PA into CDP-diacylglycerol. Fifth, CDP-diacylglycerol--glycerol-3-phosphate 3-phosphatidyltransferase synthesizes phosphatidylglycerophosphate (PGP). Sixth, phosphatidylglycerophosphatase and protein-tyrosine phosphatase dephosphorylates PGP to form phosphatidylglycerol (PG). Last, cardiolipin synthase catalyzes the synthesis of cardiolipin by transferring a phosphatidyl group from a second CDP-diacylglycerol to PG. It requires a divalent metal cation cofactor.

Proteins:
Glycerol-3-phosphate dehydrogenase [NAD(+)], cytoplasmic (Gpd1, P13707); Glycerol-3-phosphate dehydrogenase [NAD(+)], cytoplasmic (Gpd1, Q5DTS5); 1-Acyl-sn-glycerol-3-phosphate acyltransferase epsilon (Agpat5, Q9D1E8); 1-acyl-sn-glycerol-3-phosphate acyltransferase epsilon (Agpat5, Q8CGN6); Phosphatidate cytidylyltransferase 2 (Cds2, Q99L43); Phosphatidate cytidylyltransferase 2 (Cds2, Q6NSU1); CDP-diacylglycerol--glycerol-3-phosphate 3-phosphatidyltransferase, mitochondrial (Pgs1, Q8BHF7); CDP-diacylglycerol--glycerol-3-phosphate 3-phosphatidyltransferase, mitochondrial (Pgs1, Q8R4R7); Phosphatidylglycerophosphatase and protein-tyrosine phosphatase 1 (Ptpmt1, Q66GT5); Phosphatidylglycerophosphatase and protein-tyrosine phosphatase 1 (Ptpmt1, Q9D622); Glycerol-3-phosphate acyltransferase; Cardiolipin synthase

Genes in the diagram:
Gpam, Crls1

Metabolites:
Anteisoheptadecanoyl-CoA; Anteisotridecanoyl-CoA; CDP-DG(18:0/24:0); CDP-DG(a-13:0/a-17:0); Coenzyme A; Cytidine monophosphate; Cytidine triphosphate; Dihydroxyacetone phosphate; Glycerol 3-phosphate; Hydrogen Ion; LysoPA(a-13:0/0:0); NAD; NADH; PA(a-13:0/a-17:0); PG(16:0/16:0); PGP(a-13:0/a-17:0); Phosphate; Pyrophosphate; Water

Reactions among these elements:
1. Dihydroxyacetone phosphate + NADH => Glycerol 3-phosphate + NAD; enzyme: Glycerol-3-phosphate dehydrogenase [NAD(+)], cytoplasmic (Gpd1)
2. Anteisotridecanoyl-CoA + Glycerol 3-phosphate => Coenzyme A + LysoPA(a-13:0/0:0); enzyme: Glycerol-3-phosphate acyltransferase
3. LysoPA(a-13:0/0:0) + Anteisoheptadecanoyl-CoA => PA(a-13:0/a-17:0) + Coenzyme A; enzyme: 1-Acyl-sn-glycerol-3-phosphate acyltransferase epsilon
4. Cytidine triphosphate + PA(a-13:0/a-17:0) => Pyrophosphate + CDP-DG(a-13:0/a-17:0); enzyme: Phosphatidate cytidylyltransferase 2
5. CDP-DG(a-13:0/a-17:0) + Glycerol 3-phosphate => PGP(a-13:0/a-17:0) + Cytidine monophosphate; enzyme: CDP-diacylglycerol--glycerol-3-phosphate 3-phosphatidyltransferase, mitochondrial

References:
PMID 3027100, PMID 3755721, PMID 3015943, PMID 1721057, PMID 16682971, PMID 16141072